BiGGr 562_13772: Methionine Metabolism
Organism: Escherichia coli (genome 562.13772)
14 reactions and 10 genes.
The model file names no subsystems; reactions are grouped by the subsystem or pathway that their identifiers have in BiGG, VMH, KEGG or MetaCyc, so a group may be only a fragment of its pathway.

reaction | equation | compartment | EC | gene rule | PMID
HSST: homoserine O-succinyltransferase | L-homoserine + succinyl-CoA(5-) → coenzyme A(4-) + O-succinyl-L-homoserinate(1-) | cytosol | 2.3.1.46 | CBFPGKDP_04233 | -
METNA: L-amino acid N-acyltransferase | acetyl-CoA(4-) + L-methionine ⇌ N-acetyl-L-methionine(1-) + coenzyme A(4-) + hydron | cytosol | - | CBFPGKDP_01334 | -
SHSL1: O-succinylhomoserine lyase (L-cysteine) | L-cysteine zwitterion + O-succinyl-L-homoserinate(1-) → L-cystathionine + hydron + succinate(2-) | cytosol | 2.5.1.48 | CBFPGKDP_04158 | -
CYSTL: cystathionine b-lyase | L-cystathionine + H2O → L-homocysteine zwitterion + ammonium + pyruvate | cytosol | 4.4.1.8 | CBFPGKDP_03151 or CBFPGKDP_01492 | -
HCYSMT: homocysteine S-methyltransferase | (S)-S-adenosyl-L-methionine + L-homocysteine zwitterion → S-adenosyl-L-homocysteine zwitterion + hydron + L-methionine | cytosol | 2.1.1, 2.1.1.10 | GAP | -
AHCYSNS: S-adenosylhomocysteine nucleosidase | S-adenosyl-L-homocysteine zwitterion + H2O → adenine + S-(5-deoxy-D-ribos-5-yl)-L-homocysteine | cytosol | 3.2.2.9 | CBFPGKDP_04785 | -
RHCCE: S-ribosylhomocysteine cleavage enzyme | S-(5-deoxy-D-ribos-5-yl)-L-homocysteine → (S)-4,5-dihydroxypentane-2,3-dione + L-homocysteine zwitterion | cytosol | 4.4.1.21 | CBFPGKDP_02645 | -
AI2K: autoinducer-2 kinase | ATP(4-) + (S)-4,5-dihydroxypentane-2,3-dione → ADP(3-) + (2S)-2-hydroxy-3,4-diketopentyl phosphate(2-) + hydron | cytosol | - | CBFPGKDP_01409 | -
DHPTDCs2: 4,5-dihydroxy-2,3-pentanedione cyclization (spontaneous) | (S)-4,5-dihydroxypentane-2,3-dione → (2R,4S)-2-methyl-2,4-dihydroxydihydrofuran-3-one | cytosol | - | none (spontaneous) | -
MTHTHFSs: (2R,4S)-2-methyl-2,3,3,4-tetrahydroxytetrahydrofuran synthesis (spontaneous) | H2O + (2R,4S)-2-methyl-2,4-dihydroxydihydrofuran-3-one → (2R,4S)-2-methyltetrahydrofuran-2,3,3,4-tetrol | cytosol | - | none (spontaneous) | -
HCYSMT2: Homocysteine Methyltransferase | L-homocysteine zwitterion + S-methyl-L-methionine → hydron + 2 L-methionine | cytosol | 2.1.1.10 | GAP | -
METAT: methionine adenosyltransferase | ATP(4-) + H2O + L-methionine → (S)-S-adenosyl-L-methionine + phosphate + diphosphate(3-) | cytosol | 2.5.1.6 | CBFPGKDP_02932 | -
METOX1s: methionine oxidation (spontaneous) | hydrogen peroxide + L-methionine → H2O + L-methionine (S)-S-oxide | cytosol | - | none (spontaneous) | -
METOX2s: methionine oxidation 2 (spontaneous) | hydrogen peroxide + L-methionine → H2O + L-methionine (R)-S-oxide | cytosol | - | none (spontaneous) | -